Glycine and Serine Metabolism in an organism or community that the file does not name
Subsystem of SRR9220302.asm1 (Gibbons-Lab/2021_microbiome_course_data), a genome-scale metabolic model of an organism or community that the file does not name. It holds 10 reactions and 15 genes.
The model file names no subsystems; reactions are grouped by the subsystem or pathway that their identifiers have in BiGG, VMH, KEGG or MetaCyc, so a group may be only a fragment of its pathway.

1. (S)-alpha-hydroxyglutarate dehydrogenase, EC 1.1.1.272, 1.1.1.399
   (S)-2-Hydroxyglutarate + Nicotinamide adenine dinucleotide ⇌ 2-Oxoglutarate + H+ + Nicotinamide adenine dinucleotide - reduced  (cytosol)
   Genes: k141_39_22 or k141_42_166

2. Glycerate kinase, EC 2.7.1.165, 2.7.1.31
   ATP + (R)-Glycerate → D-Glycerate 2-phosphate + ADP + H+  (cytosol)
   Genes: k141_46_126

3. Homoserine dehydrogenase  NADH   irreversible, EC 1.1.1.3
   L-Aspartate 4-semialdehyde + H+ + Nicotinamide adenine dinucleotide - reduced → L-Homoserine + Nicotinamide adenine dinucleotide  (cytosol)
   Genes: k141_22_33

4. Phosphoglycerate dehydrogenase, EC 1.1.1.95
   3-Phospho-D-glycerate + Nicotinamide adenine dinucleotide → 3-Phosphohydroxypyruvate + H+ + Nicotinamide adenine dinucleotide - reduced  (cytosol)
   Genes: k141_33_29 or k141_39_22 or k141_42_94 or (k141_33_29 and k141_39_22)

5. Phosphoserine transaminase, EC 2.6.1.52
   3-Phosphohydroxypyruvate + L-Glutamate → 2-Oxoglutarate + O-Phospho-L-serine  (cytosol)
   Genes: k141_36_19

6. Phosphoserine phosphatase (L-serine), EC 3.1.3.3
   H2O + O-Phospho-L-serine → Phosphate + L-Serine  (cytosol)
   Genes: k141_42_155 or k141_73_41 or (k141_25_15 and k141_42_155)

7. Glycine hydroxymethyltransferase, reversible, EC 2.1.2.1
   L-Serine + 5,6,7,8-Tetrahydrofolate ⇌ Glycine + H2O + 5,10-Methylenetetrahydrofolate  (cytosol)
   Genes: k141_59_121

8. L-serine deaminase, EC 4.3.1.15, 4.3.1.17, 4.3.1.19
   L-Serine → Ammonium + Pyruvate  (cytosol)
   Genes: k141_49_22 or k141_59_136

9. D-serine deaminase, EC 4.3.1.18
   D-Serine → Ammonium + Pyruvate  (cytosol)
   Genes: k141_59_136

10. L-threonine dehydrogenase, EC 1.1.1.103
   Nicotinamide adenine dinucleotide + L-Threonine → L-2-Amino-3-oxobutanoate + H+ + Nicotinamide adenine dinucleotide - reduced  (cytosol)
   Genes: k141_36_4 or k141_64_3

Genes: k141_39_22, k141_42_166, k141_59_121, k141_46_126, k141_22_33, k141_33_29, k141_42_94, k141_36_19, k141_42_155, k141_73_41, k141_25_15, k141_59_136, k141_49_22, k141_36_4, k141_64_3